A KEGG organism pathway
Organism: Rickettsia bellii RML369-C (Prokaryotes > Bacteria > Alphaproteobacteria > Rickettsia)
Genes are placed on KEGG's reference pathway by orthology. The organism may not use every step.

[Reaction sequence 1]
Step 1: UMP <=> UDP. ATP + UMP <=> ADP + UDP (R00158, EC 2.7.4.22). Catalysed by uridylate kinase: pyrH (RBE_1131).
Step 2: UDP <=> UTP. ATP + UDP <=> ADP + UTP (R00156, EC 2.7.4.6). Catalysed by nucleoside-diphosphate kinase: ndk (RBE_1353).
Step 3: UTP => CTP. ATP + UTP + Ammonia <=> ADP + Orthophosphate + CTP (R00571, EC 6.3.4.2). Catalysed by CTP synthase: pyrG (RBE_0989). Alternatively: ATP + UTP + L-Glutamine + H2O <=> ADP + Orthophosphate + CTP + L-Glutamate (R00573, EC 6.3.4.2). Catalysed by CTP synthase: pyrG.
Step 4: CTP <=> CDP. ATP + CDP <=> ADP + CTP (R00570, EC 2.7.4.6). Catalysed by nucleoside-diphosphate kinase: ndk.

[Reaction sequence 2]
Step 1: Octanoyl-[acp] => [Lipoyl-carrier protein E2]-N6-octanoyl-L-lysine. Octanoyl-[acp] + Lipoyl-carrier protein E2 <=> [Lipoyl-carrier protein E2]-N6-octanoyl-L-lysine + Acyl-carrier protein (R12427, EC 2.3.1.181). Catalysed by lipoyl(octanoyl) transferase: lipB (RBE_0052).
Step 2: [Lipoyl-carrier protein E2]-N6-octanoyl-L-lysine => Enzyme N6-(dihydrolipoyl)lysine. [Lipoyl-carrier protein E2]-N6-octanoyl-L-lysine + [Fe-S] cluster scaffold protein carrying a [4Fe-4S]2+ cluster + 2 S-Adenosyl-L-methionine + 2 Reduced [2Fe-2S] ferredoxin + 8 H+ <=> Enzyme N6-(dihydrolipoyl)lysine + [Fe-S] cluster scaffold protein + 2 Hydrogen sulfide + 4 Fe2+ + 2 L-Methionine + 2 5'-Deoxyadenosine + 2 Oxidized [2Fe-2S] ferredoxin (R12423, EC 2.8.1.8). Catalysed by lipoyl synthase: lipA (RBE_1309).
Step 3: From the substrate of step 1: Octanoyl-[acp] => [Glycine cleavage system H]-N6-octanoyl-L-lysine. Octanoyl-[acp] + Glycine cleavage system H <=> [Glycine cleavage system H]-N6-octanoyl-L-lysine + Acyl-carrier protein (R12428, EC 2.3.1.181). Catalysed by lipoyl(octanoyl) transferase: lipB.
Step 4: [Glycine cleavage system H]-N6-octanoyl-L-lysine => Dihydrolipoylprotein. [Glycine cleavage system H]-N6-octanoyl-L-lysine + [Fe-S] cluster scaffold protein carrying a [4Fe-4S]2+ cluster + 2 S-Adenosyl-L-methionine + 2 Reduced [2Fe-2S] ferredoxin + 8 H+ <=> Dihydrolipoylprotein + [Fe-S] cluster scaffold protein + 2 Hydrogen sulfide + 4 Fe2+ + 2 L-Methionine + 2 5'-Deoxyadenosine + 2 Oxidized [2Fe-2S] ferredoxin (R12424, EC 2.8.1.8). Catalysed by lipoyl synthase: lipA.

[Reaction sequence 3 (genes listed for only part of it)]
Step 1: Malonyl-[acyl-carrier protein] => Malonyl-[acp] methyl ester. Reaction R09543. No gene is listed for this step.
Step 2: Malonyl-[acp] methyl ester => 3-Ketoglutaryl-[acp] methyl ester. Malonyl-[acp] methyl ester + Malonyl-[acyl-carrier protein] <=> 3-Ketoglutaryl-[acp] methyl ester + CO2 + Acyl-carrier protein (R10115, EC 2.3.1.179). Catalysed by 3-oxoacyl-[acyl-carrier-protein] synthase II: fabF (RBE_0114).
Step 3: 3-Ketoglutaryl-[acp] methyl ester => 3-Hydroxyglutaryl-[acp] methyl ester. 3-Ketoglutaryl-[acp] methyl ester + NADPH + H+ <=> 3-Hydroxyglutaryl-[acp] methyl ester + NADP+ (R10116, EC 1.1.1.100). Catalysed by 3-oxoacyl-[acyl-carrier protein] reductase: fabG (RBE_0116).
Step 4: 3-Hydroxyglutaryl-[acp] methyl ester => Enoylglutaryl-[acp] methyl ester. 3-Hydroxyglutaryl-[acp] methyl ester <=> Enoylglutaryl-[acp] methyl ester + H2O (R10117, EC 4.2.1.59). Catalysed by 3-hydroxyacyl-[acyl-carrier-protein] dehydratase: fabZ (RBE_1188).
Step 5: Enoylglutaryl-[acp] methyl ester => Glutaryl-[acp] methyl ester. Enoylglutaryl-[acp] methyl ester + NADPH + H+ <=> Glutaryl-[acp] methyl ester + NADP+ (R10118, EC 1.3.1.10). Catalysed by enoyl-[acyl-carrier protein] reductase I: fabI (RBE_1255).
Step 6: Glutaryl-[acp] methyl ester => 3-Ketopimeloyl-[acp] methyl ester. Glutaryl-[acp] methyl ester + Malonyl-[acyl-carrier protein] <=> 3-Ketopimeloyl-[acp] methyl ester + CO2 + Acyl-carrier protein (R10119, EC 2.3.1.179). Catalysed by 3-oxoacyl-[acyl-carrier-protein] synthase II: fabF.
Step 7: 3-Ketopimeloyl-[acp] methyl ester => 3-Hydroxypimeloyl-[acp] methyl ester. 3-Ketopimeloyl-[acp] methyl ester + NADPH + H+ <=> 3-Hydroxypimeloyl-[acp] methyl ester + NADP+ (R10120, EC 1.1.1.100). Catalysed by 3-oxoacyl-[acyl-carrier protein] reductase: fabG.
Step 8: 3-Hydroxypimeloyl-[acp] methyl ester => Enoylpimeloyl-[acp] methyl ester. 3-Hydroxypimeloyl-[acp] methyl ester <=> Enoylpimeloyl-[acp] methyl ester + H2O (R10121, EC 4.2.1.59). Catalysed by 3-hydroxyacyl-[acyl-carrier-protein] dehydratase: fabZ.
Step 9: Enoylpimeloyl-[acp] methyl ester => Pimeloyl-[acyl-carrier protein] methyl ester. Enoylpimeloyl-[acp] methyl ester + NADPH + H+ <=> Pimeloyl-[acyl-carrier protein] methyl ester + NADP+ (R10122, EC 1.3.1.10). Catalysed by enoyl-[acyl-carrier protein] reductase I: fabI.
Step 10: Pimeloyl-[acyl-carrier protein] methyl ester => Pimeloyl-[acyl-carrier protein]. Reaction R09725. No gene is listed for this step.

[Reaction sequence 4 (genes listed for only part of it)]
Step 1: Chorismate <=> 4-Hydroxybenzoate. Reaction R01302. No gene is listed for this step.
Step 2: 4-Hydroxybenzoate + all-trans-Polyprenyl diphosphate => 4-Hydroxy-3-polyprenylbenzoate. all-trans-Polyprenyl diphosphate + 4-Hydroxybenzoate <=> 4-Hydroxy-3-polyprenylbenzoate + Diphosphate (R05000, EC 2.5.1.39). Catalysed by 4-hydroxybenzoate polyprenyltransferase: ubiA (RBE_0407).
Step 3: 4-Hydroxy-3-polyprenylbenzoate => 2-Polyprenylphenol. 2-Polyprenylphenol + CO2 <=> 4-Hydroxy-3-polyprenylbenzoate (R04985, EC 4.1.1.98). Catalysed by 4-hydroxy-3-polyprenylbenzoate decarboxylase: ubiD (RBE_0172); flavin prenyltransferase: ubiX (RBE_0926).
Step 4: 2-Polyprenylphenol => 2-Polyprenyl-6-hydroxyphenol. Reaction R08768. No gene is listed for this step.
Step 5: 2-Polyprenyl-6-hydroxyphenol => 2-Polyprenyl-6-methoxyphenol. 2-Polyprenyl-6-hydroxyphenol + S-Adenosyl-L-methionine <=> 2-Polyprenyl-6-methoxyphenol + S-Adenosyl-L-homocysteine (R08769, EC 2.1.1.222). Catalysed by 2-polyprenyl-6-hydroxyphenyl methylase / 3-demethylubiquinone-9 3-methyltransferase: ubiG (RBE_0456).
Step 6: 2-Polyprenyl-6-methoxyphenol => 2-Methoxy-6-all-trans-polyprenyl-1,4-benzoquinol. 2-Polyprenyl-6-methoxyphenol + Oxygen <=> 2-Methoxy-6-all-trans-polyprenyl-1,4-benzoquinol + H2O (R12658, EC 1.14.13.-). Catalysed by 2-octaprenyl-6-methoxyphenol hydroxylase: ubiH (RBE_0625).
Step 7: 2-Methoxy-6-all-trans-polyprenyl-1,4-benzoquinol => 5-Methoxy-2-methyl-3-(all-trans-polyprenyl)benzene-1,4-diol. S-Adenosyl-L-methionine + 2-Methoxy-6-all-trans-polyprenyl-1,4-benzoquinol <=> S-Adenosyl-L-homocysteine + 5-Methoxy-2-methyl-3-(all-trans-polyprenyl)benzene-1,4-diol (R09737, EC 2.1.1.201). Catalysed by demethylmenaquinone methyltransferase / 2-methoxy-6-polyprenyl-1,4-benzoquinol methylase: ubiE (RBE_0248).
Step 8: 5-Methoxy-2-methyl-3-(all-trans-polyprenyl)benzene-1,4-diol => 3-Demethylubiquinol. 5-Methoxy-2-methyl-3-(all-trans-polyprenyl)benzene-1,4-diol + Reduced acceptor + Oxygen <=> 3-Demethylubiquinol + Acceptor + H2O (R12067, EC 1.14.99.60). Catalysed by 3-demethoxyubiquinol 3-hydroxylase: coq7 (RBE_1105).
Step 9: 3-Demethylubiquinol => Ubiquinol. S-Adenosyl-L-methionine + 3-Demethylubiquinol <=> S-Adenosyl-L-homocysteine + Ubiquinol (R12657, EC 2.1.1.64). Catalysed by 2-polyprenyl-6-hydroxyphenyl methylase / 3-demethylubiquinone-9 3-methyltransferase: ubiG.

[Reaction sequence 5 (genes listed for only part of it)]
Step 1: L-Glutamate => L-Glutamyl-tRNA(Glu). tRNA(Glu) + L-Glutamate + ATP <=> L-Glutamyl-tRNA(Glu) + Diphosphate + AMP (R05578, EC 6.1.1.17). Catalysed by glutamyl-tRNA synthetase: gltX2 (RBE_0457), gltX1 (RBE_0711).
Step 2: L-Glutamyl-tRNA(Glu) => (S)-4-Amino-5-oxopentanoate. Reaction R04109. No gene is listed for this step.
Step 3: (S)-4-Amino-5-oxopentanoate => 5-Aminolevulinate. Reaction R02272. No gene is listed for this step.
Step 4: 5-Aminolevulinate => Porphobilinogen. 2 5-Aminolevulinate <=> Porphobilinogen + 2 H2O (R00036, EC 4.2.1.24). Catalysed by porphobilinogen synthase: hemB (RBE_0920).
Step 5: Porphobilinogen => Hydroxymethylbilane. 4 Porphobilinogen + H2O <=> Hydroxymethylbilane + 4 Ammonia (R00084, EC 2.5.1.61). Catalysed by hydroxymethylbilane synthase: hemC (RBE_0346).
Step 6: Hydroxymethylbilane => Uroporphyrinogen III. Reaction R03165. No gene is listed for this step.
Step 7: Uroporphyrinogen III => Coproporphyrinogen III. Uroporphyrinogen III <=> Coproporphyrinogen III + 4 CO2 (R03197, EC 4.1.1.37). Catalysed by uroporphyrinogen decarboxylase: hemE (RBE_1429).
Step 8: Coproporphyrinogen III => Protoporphyrinogen IX. Coproporphyrinogen III + Oxygen <=> Protoporphyrinogen IX + 2 CO2 + 2 H2O (R03220, EC 1.3.3.3). Catalysed by coproporphyrinogen III oxidase: hemF (RBE_1380).
Step 9: Protoporphyrinogen IX => Protoporphyrin. Protoporphyrinogen IX + 3 Acceptor <=> Protoporphyrin + 3 Reduced acceptor (R12605, EC 1.3.99.-). Catalysed by protoporphyrinogen IX oxidase: RBE_1427.
Step 10: Protoporphyrin => Heme. Protoporphyrin + Fe2+ <=> Heme + 2 H+ (R00310, EC 4.98.1.1). Catalysed by protoporphyrin/coproporphyrin ferrochelatase: hemH (RBE_1428).

[Reaction sequence 6 (genes listed for only part of it)]
Step 1: GTP => Formamidopyrimidine nucleoside triphosphate. GTP + H2O <=> Formamidopyrimidine nucleoside triphosphate (R00428, EC 3.5.4.16). Catalysed by GTP cyclohydrolase IA: folE (RBE_0803).
Step 2: Formamidopyrimidine nucleoside triphosphate => 2,5-Diaminopyrimidine nucleoside triphosphate. Formamidopyrimidine nucleoside triphosphate + H2O <=> 2,5-Diaminopyrimidine nucleoside triphosphate + Formate (R05046, EC 3.5.4.16). Catalysed by GTP cyclohydrolase IA: folE.
Step 3: 2,5-Diaminopyrimidine nucleoside triphosphate <=> 2,5-Diamino-6-(5'-triphosphoryl-3',4'-trihydroxy-2'-oxopentyl)-amino-4-oxopyrimidine (R05048, EC 3.5.4.16). Catalysed by GTP cyclohydrolase IA: folE.
Step 4: 2,5-Diamino-6-(5'-triphosphoryl-3',4'-trihydroxy-2'-oxopentyl)-amino-4-oxopyrimidine => 7,8-Dihydroneopterin 3'-triphosphate. 7,8-Dihydroneopterin 3'-triphosphate + H2O <=> 2,5-Diamino-6-(5'-triphosphoryl-3',4'-trihydroxy-2'-oxopentyl)-amino-4-oxopyrimidine (R04639, EC 3.5.4.16). Catalysed by GTP cyclohydrolase IA: folE.
Step 5: 7,8-Dihydroneopterin 3'-triphosphate => 6-(Hydroxymethyl)-7,8-dihydropterin. Reaction R11719. No gene is listed for this step.
Step 6: 6-(Hydroxymethyl)-7,8-dihydropterin => 6-Hydroxymethyl-7,8-dihydropterin diphosphate. ATP + 6-(Hydroxymethyl)-7,8-dihydropterin <=> AMP + 6-Hydroxymethyl-7,8-dihydropterin diphosphate (R03503, EC 2.7.6.3). Catalysed by 2-amino-4-hydroxy-6-hydroxymethyldihydropteridine diphosphokinase / dihydropteroate synthase: folKP (RBE_0032).
Step 7: 6-Hydroxymethyl-7,8-dihydropterin diphosphate => Dihydropteroate. 6-Hydroxymethyl-7,8-dihydropterin diphosphate + 4-Aminobenzoate <=> Diphosphate + Dihydropteroate (R03067, EC 2.5.1.15). Catalysed by 2-amino-4-hydroxy-6-hydroxymethyldihydropteridine diphosphokinase / dihydropteroate synthase: folKP.
  Alternative to steps 6-7: 6-(Hydroxymethyl)-7,8-dihydropterin => Dihydropteroate. 6-(Hydroxymethyl)-7,8-dihydropterin + 4-Aminobenzoate <=> Dihydropteroate + H2O (R03066, EC 2.5.1.15). Catalysed by 2-amino-4-hydroxy-6-hydroxymethyldihydropteridine diphosphokinase / dihydropteroate synthase: folKP.
Step 8: Dihydropteroate => Dihydrofolate. ATP + Dihydropteroate + L-Glutamate <=> ADP + Orthophosphate + Dihydrofolate (R02237, EC 6.3.2.12, 6.3.2.17). Catalysed by dihydrofolate synthase / folylpolyglutamate synthase: folC (RBE_1202).
Step 9: Dihydrofolate <=> Tetrahydrofolate. Tetrahydrofolate + NAD+ <=> Dihydrofolate + NADH + H+ (R00936, EC 1.5.1.3). Catalysed by dihydrofolate reductase: folA (RBE_0033). Alternatively: Tetrahydrofolate + NADP+ <=> Dihydrofolate + NADPH + H+ (R00939, EC 1.5.1.3). Catalysed by dihydrofolate reductase: folA.

[Reaction sequence 7 (genes listed for only part of it)]
Step 1: Tetrahydrofolate => 5,10-Methylenetetrahydrofolate. 5,10-Methylenetetrahydrofolate + Glycine + H2O <=> Tetrahydrofolate + L-Serine (R00945, EC 2.1.2.1). Catalysed by glycine hydroxymethyltransferase: glyA (RBE_1308).
Step 2: 5,10-Methylenetetrahydrofolate <=> 5,10-Methenyltetrahydrofolate. 5,10-Methylenetetrahydrofolate + NADP+ <=> 5,10-Methenyltetrahydrofolate + NADPH (R01220, EC 1.5.1.5). Catalysed by methylenetetrahydrofolate dehydrogenase (NADP+) / methenyltetrahydrofolate cyclohydrolase: folD (RBE_0983).
Step 3: 5,10-Methenyltetrahydrofolate <=> 10-Formyltetrahydrofolate. 5,10-Methenyltetrahydrofolate + H2O <=> 10-Formyltetrahydrofolate + H+ (R01655, EC 3.5.4.9). Catalysed by methylenetetrahydrofolate dehydrogenase (NADP+) / methenyltetrahydrofolate cyclohydrolase: folD.
Step 4: 10-Formyltetrahydrofolate => Tetrahydrofolate. Reaction R00943. No gene is listed for this step.

[Reaction sequence 8 (genes listed for only part of it)]
Step 1: IMP => N6-(1,2-Dicarboxyethyl)-AMP. Reaction R01135. No gene is listed for this step.
Step 2: N6-(1,2-Dicarboxyethyl)-AMP => AMP. Reaction R01083. No gene is listed for this step.
Step 3: AMP => ADP. ATP + AMP <=> 2 ADP (R00127, EC 2.7.4.3). Catalysed by adenylate kinase: adk (RBE_1041).
Step 4: ADP => ATP. ATP + NDP <=> ADP + Nucleoside triphosphate (R00331, EC 2.7.4.6). Catalysed by nucleoside-diphosphate kinase: ndk.

[Further reactions]
  Demethylmenaquinol => Menaquinol. Demethylmenaquinol + S-Adenosyl-L-methionine <=> Menaquinol + S-Adenosyl-L-homocysteine (R09736, EC 2.1.1.163). Catalysed by demethylmenaquinone methyltransferase / 2-methoxy-6-polyprenyl-1,4-benzoquinol methylase: ubiE.
  Coproporphyrin III => Fe-coproporphyrin III. Fe-coproporphyrin III + 2 H+ <=> Coproporphyrin III + Fe2+ (R11329, EC 4.99.1.9). Catalysed by protoporphyrin/coproporphyrin ferrochelatase: hemH.
  Glycine => 5-Aminolevulinate. Succinyl-CoA + Glycine <=> 5-Aminolevulinate + CoA + CO2 (R00830, EC 2.3.1.37). Catalysed by 5-aminolevulinate synthase: hemA (RBE_0631).
  UDP-glucose => UDP-glucuronate. UDP-glucose + H2O + 2 NAD+ <=> UDP-glucuronate + 2 NADH + 2 H+ (R00286, EC 1.1.1.22). Catalysed by UDPglucose 6-dehydrogenase: udg (RBE_0075).
  L-Valine <=> 3-Methyl-2-oxobutanoic acid. L-Valine + 2-Oxoglutarate <=> 3-Methyl-2-oxobutanoic acid + L-Glutamate (R01214, EC 2.6.1.42). Catalysed by branched-chain amino acid aminotransferase: ilvE (RBE_0741).
  Dephospho-CoA => CoA. ATP + Dephospho-CoA <=> ADP + CoA (R00130, EC 2.7.1.24). Catalysed by dephospho-CoA kinase: coaE (RBE_0363).
  Phylloquinone => Phylloquinol. Phylloquinone + NADH + H+ <=> Phylloquinol + NAD+ (R03816, EC 1.6.5.2). Catalysed by NAD(P)H dehydrogenase (quinone): RBE_0908.
  Heme => Heme O. Heme + H2O + trans,trans-Farnesyl diphosphate <=> Heme O + Diphosphate (R07411, EC 2.5.1.141). Catalysed by heme o synthase: cyoB (RBE_0840).
  Heme O => Heme A. Heme O + H2O + 2 Acceptor <=> Heme A + 2 Reduced acceptor (R07412, EC 1.17.99.9). Catalysed by heme a synthase: coxW (RBE_0255).
  GTP => 7,8-Dihydroneopterin 3'-triphosphate. GTP + H2O <=> 7,8-Dihydroneopterin 3'-triphosphate + Formate (R00424, EC 3.5.4.16). Catalysed by GTP cyclohydrolase IA: folE.
  7,8-Dihydroneopterin 3'-triphosphate => 6-Pyruvoyltetrahydropterin. 7,8-Dihydroneopterin 3'-triphosphate <=> 6-Pyruvoyltetrahydropterin + Triphosphate (R04286, EC 4.2.3.12). Catalysed by 6-pyruvoyltetrahydropterin/6-carboxytetrahydropterin synthase: RBE_1097.
  Menaquinone => Menaquinol. Menaquinone + H+ + NADH <=> Menaquinol + NAD+ (R02964, EC 1.6.5.2). Catalysed by NAD(P)H dehydrogenase (quinone): RBE_0908.
  NAD+ => NADP+. ATP + NAD+ <=> ADP + NADP+ (R00104, EC 2.7.1.23). Catalysed by NAD+ kinase: RBE_1251.
  Dihydrofolate <=> Folate. Dihydrofolate + NAD+ <=> Folate + NADH + H+ (R02235, EC 1.5.1.3). Catalysed by dihydrofolate reductase: folA.
  Folate => Tetrahydrofolate. Tetrahydrofolate + 2 NAD+ <=> Folate + 2 NADH + 2 H+ (R00937, EC 1.5.1.3). Catalysed by dihydrofolate reductase: folA.
  Tetrahydrofolate <=> THF-L-glutamate. ATP + Tetrahydrofolate + L-Glutamate <=> ADP + Orthophosphate + THF-L-glutamate (R00942, EC 6.3.2.17). Catalysed by dihydrofolate synthase / folylpolyglutamate synthase: folC.
  Folate => Tetrahydrofolate. Tetrahydrofolate + 2 NADP+ <=> Folate + 2 NADPH + 2 H+ (R00940, EC 1.5.1.3). Catalysed by dihydrofolate reductase: folA.
  Dihydrofolate <=> Folate. Dihydrofolate + NADP+ <=> Folate + NADPH + H+ (R02236, EC 1.5.1.3). Catalysed by dihydrofolate reductase: folA.
  Enzyme N6-(dihydrolipoyl)lysine <=> Enzyme N6-(lipoyl)lysine. Enzyme N6-(dihydrolipoyl)lysine + NAD+ <=> Enzyme N6-(lipoyl)lysine + NADH + H+ (R07618, EC 1.8.1.4). Catalysed by dihydrolipoyl dehydrogenase: lpdA1 (RBE_0091), lpdA2 (RBE_0578).
  L-Cysteine => [Enzyme]-S-sulfanylcysteine. [Enzyme]-cysteine + L-Cysteine <=> [Enzyme]-S-sulfanylcysteine + L-Alanine (R07460, EC 2.8.1.7). Catalysed by cysteine desulfurase: iscS (RBE_0947), spl1 (RBE_0948).
  7,8-Dihydrobiopterin => Tetrahydrobiopterin. Tetrahydrobiopterin + NADP+ <=> 7,8-Dihydrobiopterin + NADPH + H+ (R11765, EC 1.5.1.3). Catalysed by dihydrofolate reductase: folA.
  THF-polyglutamate <=> THF-polyglutamate. ATP + THF-polyglutamate(n) + L-Glutamate <=> ADP + Orthophosphate + THF-polyglutamate(n+1) (R04241, EC 6.3.2.17). Catalysed by dihydrofolate synthase / folylpolyglutamate synthase: folC.

Name of this pathway: Biosynthesis of cofactors - Rickettsia bellii RML369-C
KEGG pathway rbe01240
Class: Pathway map

[Modules complete in this genome]
  Pyrimidine ribonucleotide biosynthesis, UMP => UDP/UTP,CDP/CTP (M00052)
  Lipoic acid biosynthesis, plants and bacteria, octanoyl-ACP => dihydrolipoyl-E2/H (M00881)
